One subsystem of iHQW-TK_v2 (1) (AlCenme1/SM-GSMM-H.walsbyi), a genome-scale metabolic model of an organism or community that the file does not name: 16 reactions and 15 genes.
The model file names no subsystems; reactions are grouped by the subsystem or pathway that their identifiers have in BiGG, VMH, KEGG or MetaCyc, so a group may be only a fragment of its pathway.

- Aminoacetone + H+ + NADH <=> 1-Aminopropan-2-ol + NAD+ in the cytosol. Aminopropanol dehydrogenase reversible (EC 1.1.1.75, 1.1.1.1), no gene assigned. Rhea 16517, 16518; KEGG R03759; MetaNetX MNXR95894, MNXR_APPLDHr.
- L-Aspartate + ATP <=> 4-Phospho-L-aspartate + ADP in the cytosol. Aspartate kinase (EC 2.7.2.4, 2.7.1.1), encoded by lysC. Rhea 23776, 23777; KEGG R00480; MetaNetX MNXR96085, MNXR_ASPK.
- L-Aspartate 4-semialdehyde + NADP+ + Phosphate <=> 4-Phospho-L-aspartate + H+ + NADPH in the cytosol. Aspartate-semialdehyde dehydrogenase (EC 1.2.1.11, 1.1.1.1), encoded by asd. Rhea 24284, 24285; KEGG R02291; MetaNetX MNXR96039, MNXR_ASAD.
- L-Allo-threonine + NADP+ <=> L-2-Amino-3-oxobutanoate + H+ + NADPH in the cytosol. L-allo-threonine dehydrogenase (EC 1.1.1.381, 1.1.1.1), encoded by unknown_gene. Rhea 30055, 30056; KEGG R10851; MetaNetX MNXR96121, MNXR_ATHRDHr.
- L-Homoserine + NADP+ <=> L-Aspartate 4-semialdehyde + H+ + NADPH in the cytosol. Homoserine dehydrogenase (NADPH) (EC 1.1.1.3, 1.1.1.1), encoded by hom or lysC. Rhea 15761, 15762; KEGG R01775; MetaNetX MNXR100734, MNXR_HSDy.
- L-Aspartate 4-semialdehyde + Pyruvate => 2,3-Dihydrodipicolinate + 2 H2O + H+ in the cytosol. Dihydrodipicolinate synthase (EC 4.1.1.1), encoded by dapA. Rhea 14845, 14846; KEGG R45091; MetaNetX MNXR125801, MNXR_DHDPS.
- 2,3-Dihydrodipicolinate + H+ + NADPH => NADP+ + 2,3,4,5-Tetrahydrodipicolinate in the cytosol. Dihydrodipicolinate reductase (NADPH) (EC 1.3.1.26, 1.1.1.1), encoded by dapB. Rhea 65209; KEGG R17082; MetaNetX MNXR134418, MNXR_DHDPRy.
- H2O + Succinyl-CoA + 2,3,4,5-Tetrahydrodipicolinate => CoA + N-Succinyl-2-L-amino-6-oxoheptanedioate in the cytosol. Tetrahydrodipicolinate succinylase (EC 2.3.1.117), encoded by dapD or yvoF. Rhea 17325, 17326; KEGG R04365; MetaNetX MNXR104806, MNXR_THDPS.
- 2-Oxoglutarate + N-Succinyl-LL-2,6-diaminoheptanedioate <=> L-Glutamate + N-Succinyl-2-L-amino-6-oxoheptanedioate in the cytosol. Succinyldiaminopimelate transaminase (EC 2.6.1.17), encoded by argD. Rhea 11960, 11961; KEGG R04475; MetaNetX MNXR104301, MNXR_SDPTA.
- ATP + L-Homoserine => ADP + H+ + O-Phospho-L-homoserine in the cytosol. Homoserine kinase (EC 2.7.1.39, 2.7.1.1), encoded by thrB. Rhea 13985, 13986; KEGG R01771; MetaNetX MNXR100737, MNXR0_HSK.
- H2O + O-Phospho-L-homoserine => Phosphate + L-Threonine in the cytosol. Threonine synthase (EC 4.2.3.1, 4.1.1.1), encoded by thrC1 or thrC2. Rhea 10840, 10841; KEGG R01466; MetaNetX MNXR104846, MNXR_THRS.
- L-Threonine => Acetaldehyde + Glycine in the cytosol. Threonine aldolase (EC 4.1.2.48), encoded by glyA. Rhea 19625, 19626; KEGG R00751; MetaNetX MNXR104833, MNXR_THRA.
- H2O + N-Succinyl-LL-2,6-diaminoheptanedioate => LL-2,6-Diaminoheptanedioate + Succinate in the cytosol. Succinyl-diaminopimelate desuccinylase (EC 3.5.1.18), no gene assigned. Rhea 22608, 22609; KEGG R02734; MetaNetX MNXR104300, MNXR_SDPDS.
- LL-2,6-Diaminoheptanedioate <=> Meso-2,6-Diaminoheptanedioate in the cytosol. Diaminopimelate epimerase (EC 5.1.1.7), encoded by dapF. Rhea 15393, 15394; KEGG R02735; MetaNetX MNXR97143, MNXR_DAPE.
- Meso-2,6-Diaminoheptanedioate + H+ => CO2 + L-Lysine in the cytosol. Diaminopimelate decarboxylase (EC 4.1.1.20, 4.1.1.1), encoded by lysA. Rhea 15101, 15102; KEGG R00451; MetaNetX MNXR97141, MNXR_DAPDC.
- L-Allo-threonine => Acetaldehyde + Glycine in the cytosol. L-allo-Threonine Aldolase, encoded by glyA. Rhea 74371; KEGG R14808; MetaNetX MNXR_THRA2.

Genes: asd, lysC, unknown_gene, lysA, dapF, dapB, dapA, hom, thrB, argD, dapD, yvoF, glyA, thrC1, thrC2

Subsystem: Threonine and Lysine Metabolism